A KEGG organism pathway
Organism: Mesorhizobium huakuii (Prokaryotes > Bacteria > Alphaproteobacteria > Mesorhizobium)
Derived from the reference map by orthology, which does not show that the pathway is active here.

[Reaction sequence 1]
(1) Acetyl-[acyl-carrier protein] + Malonyl-[acyl-carrier protein] => Acetoacetyl-[acp]. Acetyl-[acyl-carrier protein] + Malonyl-[acyl-carrier protein] <=> Acetoacetyl-[acp] + CO2 + Acyl-carrier protein (R04355, EC 2.3.1.179, 2.3.1.41). Catalysed by 3-oxoacyl-[acyl-carrier-protein] synthase I: MCHK_3865, fabB (MCHK_6551); 3-oxoacyl-[acyl-carrier-protein] synthase II: fabF (MCHK_1284), MCHK_2824, MCHK_2825.
(2) Acetoacetyl-[acp] => (3R)-3-Hydroxybutanoyl-[acyl-carrier protein]. (3R)-3-Hydroxybutanoyl-[acyl-carrier protein] + NADP+ <=> Acetoacetyl-[acp] + NADPH + H+ (R04533, EC 1.1.1.100). Catalysed by 3-oxoacyl-[acyl-carrier protein] reductase: MCHK_0201, MCHK_0304, MCHK_0305, MCHK_09855, MCHK_10785, MCHK_11745, fabG (MCHK_1282), fabG (MCHK_13155), MCHK_1808, MCHK_2249, MCHK_3202, MCHK_3530, fabG (MCHK_3846), MCHK_4343, MCHK_4529.
(3) (3R)-3-Hydroxybutanoyl-[acyl-carrier protein] => But-2-enoyl-[acyl-carrier protein]. (3R)-3-Hydroxybutanoyl-[acyl-carrier protein] <=> But-2-enoyl-[acyl-carrier protein] + H2O (R04428, EC 4.2.1.59). Catalysed by 3-hydroxyacyl-[acyl-carrier protein] dehydratase / trans-2-decenoyl-[acyl-carrier protein] isomerase: fabA (MCHK_6552); 3-hydroxyacyl-[acyl-carrier-protein] dehydratase: fabZ (MCHK_2337).
(4) But-2-enoyl-[acyl-carrier protein] => Butyryl-[acp]. Butyryl-[acp] + NAD+ <=> But-2-enoyl-[acyl-carrier protein] + NADH + H+ (R04429, EC 1.3.1.9). Catalysed by enoyl-[acyl-carrier protein] reductase I: fabI (MCHK_0950), fabI (MCHK_6550). Alternatively: Butyryl-[acp] + NADP+ <=> But-2-enoyl-[acyl-carrier protein] + NADPH + H+ (R04430, EC 1.3.1.10). Catalysed by enoyl-[acyl-carrier protein] reductase I: fabI.
(5) Butyryl-[acp] + Malonyl-[acyl-carrier protein] => 3-Oxohexanoyl-[acp]. Butyryl-[acp] + Malonyl-[acyl-carrier protein] <=> 3-Oxohexanoyl-[acp] + CO2 + Acyl-carrier protein (R04952, EC 2.3.1.179, 2.3.1.41). Catalysed by 3-oxoacyl-[acyl-carrier-protein] synthase I: MCHK_3865, fabB; 3-oxoacyl-[acyl-carrier-protein] synthase II: fabF, MCHK_2824, MCHK_2825.
(6) 3-Oxohexanoyl-[acp] => (3R)-3-Hydroxyhexanoyl-[acyl-carrier protein]. (3R)-3-Hydroxyhexanoyl-[acyl-carrier protein] + NADP+ <=> 3-Oxohexanoyl-[acp] + NADPH + H+ (R04953, EC 1.1.1.100). Catalysed by 3-oxoacyl-[acyl-carrier protein] reductase: MCHK_0201, MCHK_0304, MCHK_0305, MCHK_09855, MCHK_10785, MCHK_11745, fabG, MCHK_1808, MCHK_2249, MCHK_3202, MCHK_3530, MCHK_4343, MCHK_4529.
(7) (3R)-3-Hydroxyhexanoyl-[acyl-carrier protein] => trans-Hex-2-enoyl-[acp]. (3R)-3-Hydroxyhexanoyl-[acyl-carrier protein] <=> trans-Hex-2-enoyl-[acp] + H2O (R04954, EC 4.2.1.59). Catalysed by 3-hydroxyacyl-[acyl-carrier protein] dehydratase / trans-2-decenoyl-[acyl-carrier protein] isomerase: fabA; 3-hydroxyacyl-[acyl-carrier-protein] dehydratase: fabZ.
(8) trans-Hex-2-enoyl-[acp] => Hexanoyl-[acp]. Hexanoyl-[acp] + NAD+ <=> trans-Hex-2-enoyl-[acp] + NADH + H+ (R04955, EC 1.3.1.9). Catalysed by enoyl-[acyl-carrier protein] reductase I: fabI. Alternatively: Hexanoyl-[acp] + NADP+ <=> trans-Hex-2-enoyl-[acp] + NADPH + H+ (R04956, EC 1.3.1.10). Catalysed by enoyl-[acyl-carrier protein] reductase I: fabI.
(9) Hexanoyl-[acp] + Malonyl-[acyl-carrier protein] => 3-Oxooctanoyl-[acp]. Hexanoyl-[acp] + Malonyl-[acyl-carrier protein] <=> 3-Oxooctanoyl-[acp] + CO2 + Acyl-carrier protein (R04957, EC 2.3.1.179, 2.3.1.41). Catalysed by 3-oxoacyl-[acyl-carrier-protein] synthase I: MCHK_3865, fabB; 3-oxoacyl-[acyl-carrier-protein] synthase II: fabF, MCHK_2824, MCHK_2825.
(10) 3-Oxooctanoyl-[acp] => (3R)-3-Hydroxyoctanoyl-[acyl-carrier protein]. (3R)-3-Hydroxyoctanoyl-[acyl-carrier protein] + NADP+ <=> 3-Oxooctanoyl-[acp] + NADPH + H+ (R04536, EC 1.1.1.100). Catalysed by 3-oxoacyl-[acyl-carrier protein] reductase: MCHK_0201, MCHK_0304, MCHK_0305, MCHK_09855, MCHK_10785, MCHK_11745, fabG, MCHK_1808, MCHK_2249, MCHK_3202, MCHK_3530, MCHK_4343, MCHK_4529.
(11) (3R)-3-Hydroxyoctanoyl-[acyl-carrier protein] => trans-Oct-2-enoyl-[acp]. (3R)-3-Hydroxyoctanoyl-[acyl-carrier protein] <=> trans-Oct-2-enoyl-[acp] + H2O (R04537, EC 4.2.1.59). Catalysed by 3-hydroxyacyl-[acyl-carrier protein] dehydratase / trans-2-decenoyl-[acyl-carrier protein] isomerase: fabA; 3-hydroxyacyl-[acyl-carrier-protein] dehydratase: fabZ.
(12) trans-Oct-2-enoyl-[acp] => Octanoyl-[acp]. Octanoyl-[acp] + NAD+ <=> trans-Oct-2-enoyl-[acp] + NADH + H+ (R04958, EC 1.3.1.9). Catalysed by enoyl-[acyl-carrier protein] reductase I: fabI. Alternatively: Octanoyl-[acp] + NADP+ <=> trans-Oct-2-enoyl-[acp] + NADPH + H+ (R04959, EC 1.3.1.10). Catalysed by enoyl-[acyl-carrier protein] reductase I: fabI.
(13) Octanoyl-[acp] + Malonyl-[acyl-carrier protein] => 3-Oxodecanoyl-[acp]. Octanoyl-[acp] + Malonyl-[acyl-carrier protein] <=> 3-Oxodecanoyl-[acp] + CO2 + Acyl-carrier protein (R04960, EC 2.3.1.179, 2.3.1.41). Catalysed by 3-oxoacyl-[acyl-carrier-protein] synthase I: MCHK_3865, fabB; 3-oxoacyl-[acyl-carrier-protein] synthase II: fabF, MCHK_2824, MCHK_2825.
(14) 3-Oxodecanoyl-[acp] => (3R)-3-Hydroxydecanoyl-[acyl-carrier protein]. (3R)-3-Hydroxydecanoyl-[acyl-carrier protein] + NADP+ <=> 3-Oxodecanoyl-[acp] + NADPH (R04534, EC 1.1.1.100). Catalysed by 3-oxoacyl-[acyl-carrier protein] reductase: MCHK_0201, MCHK_0304, MCHK_0305, MCHK_09855, MCHK_10785, MCHK_11745, fabG, MCHK_1808, MCHK_2249, MCHK_3202, MCHK_3530, MCHK_4343, MCHK_4529.
(15) (3R)-3-Hydroxydecanoyl-[acyl-carrier protein] => trans-Dec-2-enoyl-[acp]. (3R)-3-Hydroxydecanoyl-[acyl-carrier protein] <=> trans-Dec-2-enoyl-[acp] + H2O (R04535, EC 4.2.1.59). Catalysed by 3-hydroxyacyl-[acyl-carrier protein] dehydratase / trans-2-decenoyl-[acyl-carrier protein] isomerase: fabA; 3-hydroxyacyl-[acyl-carrier-protein] dehydratase: fabZ.
(16) trans-Dec-2-enoyl-[acp] => Decanoyl-[acp]. Decanoyl-[acp] + NAD+ <=> trans-Dec-2-enoyl-[acp] + NADH + H+ (R04961, EC 1.3.1.9). Catalysed by enoyl-[acyl-carrier protein] reductase I: fabI. Alternatively: Decanoyl-[acp] + NADP+ <=> trans-Dec-2-enoyl-[acp] + NADPH + H+ (R04962, EC 1.3.1.10). Catalysed by enoyl-[acyl-carrier protein] reductase I: fabI.
(17) Decanoyl-[acp] + Malonyl-[acyl-carrier protein] => 3-Oxododecanoyl-[acp]. Decanoyl-[acp] + Malonyl-[acyl-carrier protein] <=> 3-Oxododecanoyl-[acp] + CO2 + Acyl-carrier protein (R04963, EC 2.3.1.179, 2.3.1.41). Catalysed by 3-oxoacyl-[acyl-carrier-protein] synthase I: MCHK_3865, fabB; 3-oxoacyl-[acyl-carrier-protein] synthase II: fabF, MCHK_2824, MCHK_2825.
(18) 3-Oxododecanoyl-[acp] => (3R)-3-Hydroxydodecanoyl-[acyl-carrier protein]. (3R)-3-Hydroxydodecanoyl-[acyl-carrier protein] + NADP+ <=> 3-Oxododecanoyl-[acp] + NADPH + H+ (R04964, EC 1.1.1.100). Catalysed by 3-oxoacyl-[acyl-carrier protein] reductase: MCHK_0201, MCHK_0304, MCHK_0305, MCHK_09855, MCHK_10785, MCHK_11745, fabG, MCHK_1808, MCHK_2249, MCHK_3202, MCHK_3530, MCHK_4343, MCHK_4529.
(19) (3R)-3-Hydroxydodecanoyl-[acyl-carrier protein] => trans-Dodec-2-enoyl-[acp]. (3R)-3-Hydroxydodecanoyl-[acyl-carrier protein] <=> trans-Dodec-2-enoyl-[acp] + H2O (R04965, EC 4.2.1.59). Catalysed by 3-hydroxyacyl-[acyl-carrier protein] dehydratase / trans-2-decenoyl-[acyl-carrier protein] isomerase: fabA; 3-hydroxyacyl-[acyl-carrier-protein] dehydratase: fabZ.
(20) trans-Dodec-2-enoyl-[acp] => Dodecanoyl-[acyl-carrier protein]. Dodecanoyl-[acyl-carrier protein] + NAD+ <=> trans-Dodec-2-enoyl-[acp] + NADH + H+ (R04724, EC 1.3.1.9). Catalysed by enoyl-[acyl-carrier protein] reductase I: fabI. Alternatively: Dodecanoyl-[acyl-carrier protein] + NADP+ <=> trans-Dodec-2-enoyl-[acp] + NADPH + H+ (R04725, EC 1.3.1.10). Catalysed by enoyl-[acyl-carrier protein] reductase I: fabI.
(21) Dodecanoyl-[acyl-carrier protein] + Malonyl-[acyl-carrier protein] => 3-Oxotetradecanoyl-[acp]. Dodecanoyl-[acyl-carrier protein] + Malonyl-[acyl-carrier protein] <=> 3-Oxotetradecanoyl-[acp] + CO2 + Acyl-carrier protein (R04726, EC 2.3.1.179, 2.3.1.41). Catalysed by 3-oxoacyl-[acyl-carrier-protein] synthase I: MCHK_3865, fabB; 3-oxoacyl-[acyl-carrier-protein] synthase II: fabF, MCHK_2824, MCHK_2825.
(22) 3-Oxotetradecanoyl-[acp] => (3R)-3-Hydroxytetradecanoyl-[acyl-carrier protein]. (3R)-3-Hydroxytetradecanoyl-[acyl-carrier protein] + NADP+ <=> 3-Oxotetradecanoyl-[acp] + NADPH + H+ (R04566, EC 1.1.1.100). Catalysed by 3-oxoacyl-[acyl-carrier protein] reductase: MCHK_0201, MCHK_0304, MCHK_0305, MCHK_09855, MCHK_10785, MCHK_11745, fabG, MCHK_1808, MCHK_2249, MCHK_3202, MCHK_3530, MCHK_4343, MCHK_4529.
(23) (3R)-3-Hydroxytetradecanoyl-[acyl-carrier protein] => trans-Tetradec-2-enoyl-[acp]. (3R)-3-Hydroxytetradecanoyl-[acyl-carrier protein] <=> trans-Tetradec-2-enoyl-[acp] + H2O (R04568, EC 4.2.1.59). Catalysed by 3-hydroxyacyl-[acyl-carrier protein] dehydratase / trans-2-decenoyl-[acyl-carrier protein] isomerase: fabA; 3-hydroxyacyl-[acyl-carrier-protein] dehydratase: fabZ.
(24) trans-Tetradec-2-enoyl-[acp] => Tetradecanoyl-[acp]. Tetradecanoyl-[acp] + NAD+ <=> trans-Tetradec-2-enoyl-[acp] + NADH + H+ (R04966, EC 1.3.1.9). Catalysed by enoyl-[acyl-carrier protein] reductase I: fabI. Alternatively: Tetradecanoyl-[acp] + NADP+ <=> trans-Tetradec-2-enoyl-[acp] + NADPH + H+ (R04967, EC 1.3.1.10). Catalysed by enoyl-[acyl-carrier protein] reductase I: fabI.
(25) Tetradecanoyl-[acp] + Malonyl-[acyl-carrier protein] => 3-Oxohexadecanoyl-[acp]. Tetradecanoyl-[acp] + Malonyl-[acyl-carrier protein] <=> 3-Oxohexadecanoyl-[acp] + CO2 + Acyl-carrier protein (R04968, EC 2.3.1.179, 2.3.1.41). Catalysed by 3-oxoacyl-[acyl-carrier-protein] synthase I: MCHK_3865, fabB; 3-oxoacyl-[acyl-carrier-protein] synthase II: fabF, MCHK_2824, MCHK_2825.
(26) 3-Oxohexadecanoyl-[acp] => (3R)-3-Hydroxypalmitoyl-[acyl-carrier protein]. (3R)-3-Hydroxypalmitoyl-[acyl-carrier protein] + NADP+ <=> 3-Oxohexadecanoyl-[acp] + NADPH + H+ (R04543, EC 1.1.1.100). Catalysed by 3-oxoacyl-[acyl-carrier protein] reductase: MCHK_0201, MCHK_0304, MCHK_0305, MCHK_09855, MCHK_10785, MCHK_11745, fabG, MCHK_1808, MCHK_2249, MCHK_3202, MCHK_3530, MCHK_4343, MCHK_4529.
(27) (3R)-3-Hydroxypalmitoyl-[acyl-carrier protein] => trans-Hexadec-2-enoyl-[acp]. (3R)-3-Hydroxypalmitoyl-[acyl-carrier protein] <=> trans-Hexadec-2-enoyl-[acp] + H2O (R04544, EC 4.2.1.59). Catalysed by 3-hydroxyacyl-[acyl-carrier protein] dehydratase / trans-2-decenoyl-[acyl-carrier protein] isomerase: fabA; 3-hydroxyacyl-[acyl-carrier-protein] dehydratase: fabZ.
(28) trans-Hexadec-2-enoyl-[acp] => Hexadecanoyl-[acp]. Hexadecanoyl-[acp] + NAD+ <=> trans-Hexadec-2-enoyl-[acp] + NADH + H+ (R04969, EC 1.3.1.9). Catalysed by enoyl-[acyl-carrier protein] reductase I: fabI. Alternatively: Hexadecanoyl-[acp] + NADP+ <=> trans-Hexadec-2-enoyl-[acp] + NADPH + H+ (R04970, EC 1.3.1.10). Catalysed by enoyl-[acyl-carrier protein] reductase I: fabI.

[Reaction sequence 2 (genes listed for only part of it)]
(1) Acetyl-CoA => Malonyl-CoA. ATP + Acetyl-CoA + HCO3- <=> ADP + Orthophosphate + Malonyl-CoA (R00742, EC 6.4.1.2). Catalysed by acetyl-CoA carboxylase, biotin carboxylase subunit: MCHK_0330, accC (MCHK_1991); acetyl-CoA carboxylase carboxyl transferase subunit alpha: MCHK_4960; acetyl-CoA carboxylase carboxyl transferase subunit beta: MCHK_6134; acetyl-CoA carboxylase biotin carboxyl carrier protein: MCHK_0331, MCHK_1992.
(2) Malonyl-CoA => Malonyl-[acyl-carrier protein]. Malonyl-CoA + Acyl-carrier protein <=> CoA + Malonyl-[acyl-carrier protein] (R01626, EC 2.3.1.39). Catalysed by [acyl-carrier-protein] S-malonyltransferase: fabD (MCHK_1281).
(3) From the substrate of step 1: Acetyl-CoA => Acetyl-[acyl-carrier protein]. Reaction R01624. No gene is listed for this step.
(4) Acetyl-[acyl-carrier protein] + Malonyl-[acyl-carrier protein] => Acetoacetyl-[acp]. Reaction R04355 (MCHK_3865, fabB, fabF, MCHK_2824, MCHK_2825), as in step 1 of reaction sequence 1.
  Alternative to steps 3-4: Acetyl-CoA + Malonyl-[acyl-carrier protein] => Acetoacetyl-[acp]. Acetyl-CoA + Malonyl-[acyl-carrier protein] <=> Acetoacetyl-[acp] + CoA + CO2 (R10707, EC 2.3.1.180). Catalysed by 3-oxoacyl-[acyl-carrier-protein] synthase III: MCHK_12825, fabH (MCHK_1734).

[Reaction sequence 3 (genes listed for only part of it)]
(1) Palmitoyl-CoA => trans-Hexadec-2-enoyl-CoA. Palmitoyl-CoA + FAD <=> trans-Hexadec-2-enoyl-CoA + FADH2 (R01279, EC 1.3.8.7, 1.3.8.8). Catalysed by acyl-CoA dehydrogenase: MCHK_4590, MCHK_6107; long-chain-acyl-CoA dehydrogenase: MCHK_0039.
(2) trans-Hexadec-2-enoyl-CoA <=> (S)-3-Hydroxyhexadecanoyl-CoA. (S)-3-Hydroxyhexadecanoyl-CoA <=> trans-Hexadec-2-enoyl-CoA + H2O (R04738, EC 4.2.1.17). Catalysed by enoyl-CoA hydratase: MCHK_0004; 3-hydroxyacyl-CoA dehydrogenase / enoyl-CoA hydratase / 3-hydroxybutyryl-CoA epimerase: MCHK_0041.
(3) (S)-3-Hydroxyhexadecanoyl-CoA <=> 3-Oxopalmitoyl-CoA. (S)-3-Hydroxyhexadecanoyl-CoA + NAD+ <=> 3-Oxopalmitoyl-CoA + NADH + H+ (R04737, EC 1.1.1.35). Catalysed by 3-hydroxyacyl-CoA dehydrogenase / enoyl-CoA hydratase / 3-hydroxybutyryl-CoA epimerase: MCHK_0041; 3-hydroxyacyl-CoA dehydrogenase: MCHK_5435.
(4) 3-Oxopalmitoyl-CoA <=> Tetradecanoyl-CoA + Acetyl-CoA. Reaction R03991. No gene is listed for this step.
(5) Tetradecanoyl-CoA => trans-Tetradec-2-enoyl-CoA. Tetradecanoyl-CoA + FAD <=> trans-Tetradec-2-enoyl-CoA + FADH2 (R03990, EC 1.3.8.7, 1.3.8.8). Catalysed by acyl-CoA dehydrogenase: MCHK_4590, MCHK_6107; long-chain-acyl-CoA dehydrogenase: MCHK_0039.
(6) trans-Tetradec-2-enoyl-CoA <=> (S)-3-Hydroxytetradecanoyl-CoA. (S)-3-Hydroxytetradecanoyl-CoA <=> trans-Tetradec-2-enoyl-CoA + H2O (R04740, EC 4.2.1.17). Catalysed by enoyl-CoA hydratase: MCHK_0004; 3-hydroxyacyl-CoA dehydrogenase / enoyl-CoA hydratase / 3-hydroxybutyryl-CoA epimerase: MCHK_0041.
(7) (S)-3-Hydroxytetradecanoyl-CoA <=> 3-Oxotetradecanoyl-CoA. (S)-3-Hydroxytetradecanoyl-CoA + NAD+ <=> 3-Oxotetradecanoyl-CoA + NADH (R04739, EC 1.1.1.35). Catalysed by 3-hydroxyacyl-CoA dehydrogenase / enoyl-CoA hydratase / 3-hydroxybutyryl-CoA epimerase: MCHK_0041; 3-hydroxyacyl-CoA dehydrogenase: MCHK_5435.
(8) 3-Oxotetradecanoyl-CoA <=> Lauroyl-CoA + Acetyl-CoA. Reaction R03858. No gene is listed for this step.
(9) Lauroyl-CoA => 2-trans-Dodecenoyl-CoA. Lauroyl-CoA + FAD <=> 2-trans-Dodecenoyl-CoA + FADH2 (R03857, EC 1.3.8.7, 1.3.8.8). Catalysed by acyl-CoA dehydrogenase: MCHK_4590, MCHK_6107; long-chain-acyl-CoA dehydrogenase: MCHK_0039.
(10) 2-trans-Dodecenoyl-CoA <=> (S)-3-Hydroxydodecanoyl-CoA. (S)-3-Hydroxydodecanoyl-CoA <=> 2-trans-Dodecenoyl-CoA + H2O (R04170, EC 4.2.1.17). Catalysed by enoyl-CoA hydratase: MCHK_0004; 3-hydroxyacyl-CoA dehydrogenase / enoyl-CoA hydratase / 3-hydroxybutyryl-CoA epimerase: MCHK_0041.
(11) (S)-3-Hydroxydodecanoyl-CoA <=> 3-Oxododecanoyl-CoA. (S)-3-Hydroxydodecanoyl-CoA + NAD+ <=> 3-Oxododecanoyl-CoA + NADH + H+ (R04741, EC 1.1.1.35). Catalysed by 3-hydroxyacyl-CoA dehydrogenase / enoyl-CoA hydratase / 3-hydroxybutyryl-CoA epimerase: MCHK_0041; 3-hydroxyacyl-CoA dehydrogenase: MCHK_5435.
(12) 3-Oxododecanoyl-CoA <=> Decanoyl-CoA + Acetyl-CoA. Reaction R04742. No gene is listed for this step.
(13) Decanoyl-CoA => trans-Dec-2-enoyl-CoA. Decanoyl-CoA + FAD <=> trans-Dec-2-enoyl-CoA + FADH2 (R04754, EC 1.3.8.7, 1.3.8.8). Catalysed by acyl-CoA dehydrogenase: MCHK_4590, MCHK_6107; long-chain-acyl-CoA dehydrogenase: MCHK_0039.
(14) trans-Dec-2-enoyl-CoA <=> (S)-Hydroxydecanoyl-CoA. (S)-Hydroxydecanoyl-CoA <=> trans-Dec-2-enoyl-CoA + H2O (R04744, EC 4.2.1.17). Catalysed by enoyl-CoA hydratase: MCHK_0004; 3-hydroxyacyl-CoA dehydrogenase / enoyl-CoA hydratase / 3-hydroxybutyryl-CoA epimerase: MCHK_0041.
(15) (S)-Hydroxydecanoyl-CoA <=> 3-Oxodecanoyl-CoA. (S)-Hydroxydecanoyl-CoA + NAD+ <=> 3-Oxodecanoyl-CoA + NADH + H+ (R04743, EC 1.1.1.35). Catalysed by 3-hydroxyacyl-CoA dehydrogenase: MCHK_5435.
(16) 3-Oxodecanoyl-CoA <=> Octanoyl-CoA + Acetyl-CoA. Reaction R03778. No gene is listed for this step.
(17) Octanoyl-CoA => trans-Oct-2-enoyl-CoA. Octanoyl-CoA + FAD <=> trans-Oct-2-enoyl-CoA + FADH2 (R03777, EC 1.3.8.7, 1.3.8.8). Catalysed by acyl-CoA dehydrogenase: MCHK_4590, MCHK_6107; long-chain-acyl-CoA dehydrogenase: MCHK_0039.
(18) trans-Oct-2-enoyl-CoA <=> (S)-3-Hydroxyoctanoyl-CoA. (S)-3-Hydroxyoctanoyl-CoA <=> trans-Oct-2-enoyl-CoA + H2O (R04746, EC 4.2.1.17). Catalysed by enoyl-CoA hydratase: MCHK_0004; 3-hydroxyacyl-CoA dehydrogenase / enoyl-CoA hydratase / 3-hydroxybutyryl-CoA epimerase: MCHK_0041.
(19) (S)-3-Hydroxyoctanoyl-CoA <=> 3-Oxooctanoyl-CoA. (S)-3-Hydroxyoctanoyl-CoA + NAD+ <=> 3-Oxooctanoyl-CoA + NADH + H+ (R04745, EC 1.1.1.35). Catalysed by 3-hydroxyacyl-CoA dehydrogenase / enoyl-CoA hydratase / 3-hydroxybutyryl-CoA epimerase: MCHK_0041; 3-hydroxyacyl-CoA dehydrogenase: MCHK_5435.
(20) 3-Oxooctanoyl-CoA <=> Hexanoyl-CoA + Acetyl-CoA. Reaction R04747. No gene is listed for this step.
(21) Hexanoyl-CoA => trans-Hex-2-enoyl-CoA. Hexanoyl-CoA + FAD <=> trans-Hex-2-enoyl-CoA + FADH2 (R04751, EC 1.3.8.7, 1.3.8.8). Catalysed by acyl-CoA dehydrogenase: MCHK_4590, MCHK_6107; long-chain-acyl-CoA dehydrogenase: MCHK_0039.
(22) trans-Hex-2-enoyl-CoA <=> (S)-Hydroxyhexanoyl-CoA. (S)-Hydroxyhexanoyl-CoA <=> trans-Hex-2-enoyl-CoA + H2O (R04749, EC 4.2.1.17). Catalysed by enoyl-CoA hydratase: MCHK_0004; 3-hydroxyacyl-CoA dehydrogenase / enoyl-CoA hydratase / 3-hydroxybutyryl-CoA epimerase: MCHK_0041.
(23) (S)-Hydroxyhexanoyl-CoA <=> 3-Oxohexanoyl-CoA. (S)-Hydroxyhexanoyl-CoA + NAD+ <=> 3-Oxohexanoyl-CoA + NADH + H+ (R04748, EC 1.1.1.35). Catalysed by 3-hydroxyacyl-CoA dehydrogenase / enoyl-CoA hydratase / 3-hydroxybutyryl-CoA epimerase: MCHK_0041; 3-hydroxyacyl-CoA dehydrogenase: MCHK_5435.
(24) 3-Oxohexanoyl-CoA <=> Butanoyl-CoA + Acetyl-CoA. Acetyl-CoA + Butanoyl-CoA <=> CoA + 3-Oxohexanoyl-CoA (R01177, EC 2.3.1.9). Catalysed by acetyl-CoA C-acetyltransferase: MCHK_0040, MCHK_0527, MCHK_1082, MCHK_5189.
(25) Butanoyl-CoA <=> Crotonoyl-CoA. Butanoyl-CoA + FAD <=> FADH2 + Crotonoyl-CoA (R01175, EC 1.3.8.7). Catalysed by acyl-CoA dehydrogenase: MCHK_4590, MCHK_6107.
(26) Crotonoyl-CoA <=> (S)-3-Hydroxybutanoyl-CoA. (S)-3-Hydroxybutanoyl-CoA <=> Crotonoyl-CoA + H2O (R03026, EC 4.2.1.17). Catalysed by enoyl-CoA hydratase: MCHK_0004; 3-hydroxyacyl-CoA dehydrogenase / enoyl-CoA hydratase / 3-hydroxybutyryl-CoA epimerase: MCHK_0041.
(27) (S)-3-Hydroxybutanoyl-CoA <=> Acetoacetyl-CoA. (S)-3-Hydroxybutanoyl-CoA + NAD+ <=> Acetoacetyl-CoA + NADH + H+ (R01975, EC 1.1.1.35). Catalysed by 3-hydroxyacyl-CoA dehydrogenase / enoyl-CoA hydratase / 3-hydroxybutyryl-CoA epimerase: MCHK_0041; 3-hydroxyacyl-CoA dehydrogenase: MCHK_5435.
(28) Acetoacetyl-CoA <=> Acetyl-CoA. 2 Acetyl-CoA <=> CoA + Acetoacetyl-CoA (R00238, EC 2.3.1.9). Catalysed by acetyl-CoA C-acetyltransferase: MCHK_0040, MCHK_0527, MCHK_1082, MCHK_5189.

[Further reactions]
  Hexadecanoic acid => Palmitoyl-CoA. ATP + Hexadecanoic acid + CoA <=> AMP + Palmitoyl-CoA + Diphosphate (R01280, EC 6.2.1.3). Catalysed by long-chain-fatty-acid---CoA ligase: MCHK_6444.
  Hexadecanoyl-[acp] => 3-Oxostearoyl-[acp]. Hexadecanoyl-[acp] + Malonyl-[acyl-carrier protein] <=> 3-Oxostearoyl-[acp] + Acyl-carrier protein + CO2 (R07762, EC 2.3.1.179, 2.3.1.41). Catalysed by 3-oxoacyl-[acyl-carrier-protein] synthase I: MCHK_3865, fabB; 3-oxoacyl-[acyl-carrier-protein] synthase II: fabF, MCHK_2824, MCHK_2825.
  3-Oxostearoyl-[acp] => (3R)-3-Hydroxyoctadecanoyl-[acyl-carrier protein]. 3-Oxostearoyl-[acp] + NADPH + H+ <=> (3R)-3-Hydroxyoctadecanoyl-[acyl-carrier protein] + NADP+ (R07763, EC 1.1.1.100). Catalysed by 3-oxoacyl-[acyl-carrier protein] reductase: MCHK_0201, MCHK_0304, MCHK_0305, MCHK_09855, MCHK_10785, MCHK_11745, fabG, MCHK_1808, MCHK_2249, MCHK_3202, MCHK_3530, MCHK_4343, MCHK_4529.
  (3R)-3-Hydroxyoctadecanoyl-[acyl-carrier protein] => (2E)-Octadecenoyl-[acp]. (3R)-3-Hydroxyoctadecanoyl-[acyl-carrier protein] <=> (2E)-Octadecenoyl-[acp] + H2O (R07764, EC 2.3.1.-, 4.2.1.-). Catalysed by 3-hydroxyacyl-[acyl-carrier-protein] dehydratase: fabZ.
  (2E)-Octadecenoyl-[acp] => Octadecanoyl-[acyl-carrier protein]. (2E)-Octadecenoyl-[acp] + NADH + H+ <=> Octadecanoyl-[acyl-carrier protein] + NAD+ (R07765, EC 1.3.1.9). Catalysed by enoyl-[acyl-carrier protein] reductase I: fabI.

Name of this pathway: Fatty acid metabolism - Mesorhizobium huakuii
KEGG pathway mhua01212
Class: Pathway map

[Modules complete in this genome]
  beta-Oxidation, acyl-CoA synthesis (M00086)
  Fatty acid biosynthesis, initiation (M00082)
  Fatty acid biosynthesis, elongation (M00083)
